AGORA2 Salmonella enterica subsp enterica serovar Enteritidis str CDC 2010K 1010: Glycine, serine, alanine, and threonine metabolism
Organism: Salmonella enterica subsp enterica serovar Enteritidis str CDC 2010K 1010
18 reactions and 24 genes.

reaction | equation | compartment | EC | gene rule | PMID
ASPKi: aspartate kinase, irreversible | L-aspartate + ATP -> 4-Phospho-L-aspartate + ADP | cytosol | - | 885382.3.178.peg or 885382.3.3217.peg or 885382.3.361.peg | -
ASAD: aspartate-semialdehyde dehydrogenase | L-Aspartate 4-semialdehyde + NADP+ + phosphate <-> 4-Phospho-L-aspartate + H+ + NADPH | cytosol | 1.2.1.11 | 885382.3.576_2.peg | -
CHOLSH: Choline sulfate sulfohydrolase | Choline sulfate + H2O -> Choline + H+ + sulfate | cytosol | 3.1.6.6 | SEEE1010_RS32920 | -
HSDx: homoserine dehydrogenase (NADH) | L-homoserine + NAD+ <-> L-Aspartate 4-semialdehyde + H+ + NADH | cytosol | 1.1.1.3 | 885382.3.178_1.peg or 885382.3.361_1.peg | -
HSDy: homoserine dehydrogenase (NADPH) | L-homoserine + NADP+ <-> L-Aspartate 4-semialdehyde + H+ + NADPH | cytosol | 1.1.1.3 | 885382.3.178.peg or 885382.3.361.peg | -
HSK: homoserine kinase | ATP + L-homoserine -> ADP + H+ + O-phosphonato-L-homoserine(2-) | cytosol | 2.7.1.39 | 885382.3.179_6.peg | -
THRS: Threonine Synthase | H2O + O-phosphonato-L-homoserine(2-) -> phosphate + L-threonine | cytosol | 4.2.3.1 | 885382.3.180.peg | -
THRAi: Threonine aldolase | L-threonine -> Acetaldehyde + Glycine | cytosol | - | 885382.3.4668.peg | -
GCCa: glycine-cleavage complex | Glycine + H+ + Lipoylprotein -> S-Aminomethyldihydrolipoylprotein + CO2 | cytosol | 1.4.4.2 | SEEE1010_RS35450 | -
GCCb: glycine cleavage complex | S-Aminomethyldihydrolipoylprotein + 5,6,7,8-Tetrahydrofolate -> Dihydrolipolprotein + 5,10-Methylenetetrahydrofolate + Ammonium | cytosol | 2.1.2.10 | SEEE1010_RS35440 and SEEE1010_RS35445 | -
GCCc: glycine-cleavage complex | Dihydrolipolprotein + NAD+ -> H+ + Lipoylprotein + NADH | cytosol | 1.8.1.4 | (SEEE1010_RS35445 and SEEE1010_RS35450) or (unknown gene and SEEE1010_RS35445 and unknown gene) | -
GHMT2r: Glycine Hydroxymethyltransferase, Reversible | L-serine + 5,6,7,8-Tetrahydrofolate <-> Glycine + H2O + 5,10-Methylenetetrahydrofolate | cytosol | 2.1.2.1 | 885382.3.1060.peg or 885382.3.366.peg | -
GLYATi: glycine C-acetyltransferase irreversible | Acetyl-CoA + Glycine -> L-2-amino-3-oxobutanoic acid + CoA | cytosol | - | 885382.3.3867_4.peg | -
THRD: L-threonine dehydrogenase | NAD+ + L-threonine -> L-2-amino-3-oxobutanoic acid + H+ + NADH | cytosol | 1.1.1.103 | 885382.3.3868.peg | -
THRD_L: L-Threonine Deaminase | L-threonine -> 2-Oxobutanoate + Ammonium | cytosol | 4.3.1.19 | 885382.3.1888_3.peg or 885382.3.2255_2.peg | -
PSERT: Phosphoserine Transaminase | 3-phosphonatooxypyruvate(3-) + L-glutamate -> 2-Oxoglutarate + O-Phospho-L-serine | cytosol | 2.6.1.52 | 885382.3.4629_2.peg | -
PSP_L: Phosphoserine Phosphatase (L-Serine) | H2O + O-Phospho-L-serine -> phosphate + L-serine | cytosol | 3.1.3.3 | 885382.3.1154_4.peg or 885382.3.155_4.peg or 885382.3.156_4.peg | -
SERD_D: d_Serine deaminase | D-serine -> Ammonium + Pyruvate | cytosol | 4.3.1.18 | SEEE1010_RS37535 | -

Genes: 885382.3.576_2.peg, 885382.3.178.peg, 885382.3.3217.peg, 885382.3.361.peg, SEEE1010_RS32920, SEEE1010_RS35450, SEEE1010_RS35440, SEEE1010_RS35445, 885382.3.1060.peg, 885382.3.366.peg, 885382.3.3867_4.peg, 885382.3.178_1.peg, 885382.3.361_1.peg, 885382.3.179_6.peg, 885382.3.4629_2.peg, 885382.3.1154_4.peg, 885382.3.155_4.peg, 885382.3.156_4.peg, SEEE1010_RS37535, 885382.3.4668.peg, 885382.3.3868.peg, 885382.3.1888_3.peg, 885382.3.2255_2.peg, 885382.3.180.peg